Lactobacillus reuteri strain 105n (Tjmoutinho/Lactobacillus): Reactions with no subsystem (part 1 of 2)
Organism: Limosilactobacillus reuteri
272 reactions and 204 genes.

1. palmitoyl-lipoteichoic acid synthesis (n=24), linked, glucose substituted, EC 2.4.1.52
   24 UDP-glucose + Palmitoyllipoteichoic acid (n=24), linked, unsubstituted <-> 24 UDP + Palmitoyllipoteichoic acid (n=24), linked, glucose substituted  (cytosol)
   Genes: 1598_._340_._peg_._1378 or 1598_._340_._peg_._1379

2. DNA replication
   -> DNA replication  (cytosol)
   Genes: 1598_._340_._peg_._1073 and 1598_._340_._peg_._1272 and 1598_._340_._peg_._1278 and 1598_._340_._peg_._1692 and 1598_._340_._peg_._1779 and 1598_._340_._peg_._2118 and 1598_._340_._peg_._2119 and 1598_._340_._peg_._2122 and 1598_._340_._peg_._2123 and 1598_._340_._peg_._2125 and 1598_._340_._peg_._2192 and 1598_._340_._peg_._2207 and 1598_._340_._peg_._62 and 1598_._340_._peg_._67 and 1598_._340_._peg_._68 and 1598_._340_._peg_._77 and 1598_._340_._peg_._91 and 1598_._340_._peg_._94 and 1598_._340_._peg_._95

3. GramPositiveBiomass auto biomass
   41.2914 ATP + 0.00793966 NAD + 0.00793966 NADP + 0.00793966 CoA + 0.00793966 FAD + 0.00793966 Pyridoxal phosphate + 0.00793966 S-Adenosyl-L-methionine + 0.261005 L-Glutamate + 0.00793966 Heme + 0.00793966 Mn2+ + 0.409331 Glycine + 0.00793966 Zn2+ + 0.267561 L-Alanine + 0.0424026 GTP + 0.323695 L-Lysine + 0.148326 L-Aspartate + 0.00793966 GSH + 0.00793966 Sulfate + 0.193398 L-Arginine + 0.0261242 CTP + 0.261005 L-Glutamine + 0.216753 L-Serine + 0.00793966 TPP + 0.00793966 Cu2+ + 0.113498 L-Methionine + 0.0282247 UTP + 0.00793966 Ca2+ + 0.0544956 L-Tryptophan + 0.176189 L-Phenylalanine + 41.257 H+ + 0.11104 L-Tyrosine + 0.056954 L-Cysteine + 0.00793966 Tetrahydrofolate + 0.00793966 Cl- + 0.34746 L-Leucine + 0.0165399 dATP + 0.00793966 Putrescine + 0.0819482 L-Histidine + 0.161028 L-Proline + 0.148326 L-Asparagine + 0.00793966 Co2+ + 0.307716 L-Valine + 0.186842 L-Threonine + 0.00793966 Calomide + 0.00793966 10-Formyltetrahydrofolate + 0.00793966 K+ + 0.00793966 Riboflavin + 0.0103367 dGTP + 0.00793966 Mg + 0.00793966 Spermidine + 0.270429 L-Isoleucine + 0.00793966 5-Methyltetrahydrofolate + 0.0103367 dCTP + 0.0165399 TTP + 0.00793966 Siroheme + 0.00180606 Bactoprenyl diphosphate + 0.00793966 Fe2+ + 0.00793966 fe3 + 0.00180606 tcam + 0.00793966 ACP + 0.00793966 2-Demethylmenaquinone 8 + 0.00793966 Menaquinone 8 + 0.00858713 phosphatidylethanolamine dioctadecanoyl + 0.00858713 Phosphatidylglycerol dioctadecanoyl + 0.00793966 Ubiquinone-8 + 0.00180606 Peptidoglycan polymer (n subunits) + 0.00180606 glycerol teichoic acid (n=45), linked, unsubstituted + 0.00180606 glycerol teichoic acid (n=45), linked, D-ala substituted + 0.00180606 glycerol teichoic acid (n=45), linked, glucose substituted + 0.00858713 Diisoheptadecanoylphosphatidylethanolamine + 0.00858713 Dianteisoheptadecanoylphosphatidylethanolamine + 0.00858713 Diisoheptadecanoylphosphatidylglycerol + 0.00858713 Dianteisoheptadecanoylphosphatidylglycerol + 0.00180606 Stearoyllipoteichoic acid (n=24), linked, unsubstituted + 0.00180606 Isoheptadecanoyllipoteichoic acid (n=24), linked, unsubstituted + 0.00180606 Anteisoheptadecanoyllipoteichoic acid (n=24), linked, unsubstituted + 0.00180606 Stearoyllipoteichoic acid (n=24), linked, glucose substituted + 0.00180606 Isoheptadecanoyllipoteichoic acid (n=24), linked, glucose substituted + 0.00180606 Anteisoheptadecanoyllipoteichoic acid (n=24), linked, glucose substituted + 0.00180606 Stearoyllipoteichoic acid (n=24), linked, N-acetyl-D-glucosamine + 0.00180606 Isoheptadecanoyllipoteichoic acid (n=24), linked, N-acetyl-D-glucosamine + 0.00180606 Anteisoheptadecanoyllipoteichoic acid (n=24), linked, N-acetyl-D-glucosamine + 0.00180606 Stearoyllipoteichoic acid (n=24), linked, D-alanine substituted + 0.00180606 Isoheptadecanoyllipoteichoic acid (n=24), linked, D-alanine substituted + 0.00180606 Anteisoheptadecanoyllipoteichoic acid (n=24), linked, D-alanine substituted + 0.00858713 Stearoylcardiolipin (B. subtilis) + 0.00858713 Isoheptadecanoylcardiolipin (B. subtilis) + 0.00858713 Anteisoheptadecanoylcardiolipin (B. subtilis) + Protein biosynthesis + DNA replication + RNA transcription -> 45.354 H2O + 41.257 ADP + 41.2491 Phosphate + 0.184899 PPi + 0.00793966 Dimethylbenzimidazole + 0.00793966 Cobinamide + Biomass + 0.00793966 apo-ACP + 0.00722423 Peptidoglycan polymer (n-1 subunits)  (cytosol)

4. Peptidoglycan subunit synthesis
   Undecaprenyl-diphospho-N-acetylmuramoyl--N-acetylglucosamine-L-ala-D-glu-meso-2-6-diaminopimeloyl-D-ala-D-ala + Peptidoglycan polymer (n-1 subunits) <-> Bactoprenyl diphosphate + Peptidoglycan polymer (n subunits)  (cytosol)
   Genes: 1598_._340_._peg_._124 or 1598_._340_._peg_._1983

5. Teichoic acid (glucose substituted) export, EC 3.6.3.40
   Prenol-45n teichoic acid-glucose substituted + Peptidoglycan polymer (n-1 subunits) -> H+ + Undecaprenylphosphate + glycerol teichoic acid (n=45), linked, glucose substituted  (cytosol)

6. Teichoic acid (unsubstituted) export, EC 3.6.3.40
   Prenol-45n teichoic acid + Peptidoglycan polymer (n-1 subunits) -> H+ + Undecaprenylphosphate + glycerol teichoic acid (n=45), linked, unsubstituted  (cytosol)

7. Teichoic acid (D-alanine substituted) export, EC 3.6.3.40
   Prenol-45n teichoic acid-alanine substituted + Peptidoglycan polymer (n-1 subunits) -> H+ + Undecaprenylphosphate + glycerol teichoic acid (n=45), linked, D-ala substituted  (cytosol)

8. aminopeptidase, EC 3.4.13.18
   H2O + gly-asp-L <-> Glycine + L-Aspartate  (cytosol)
   Genes: 1598_._340_._peg_._2020 or 1598_._340_._peg_._2177

9. Gly-Phe aminopeptidase, EC 3.4.11.2
   H2O + Gly-Phe <-> Glycine + L-Phenylalanine  (cytosol)
   Genes: 1598_._340_._peg_._2020 or 1598_._340_._peg_._2177

10. aminopeptidase, EC 3.4.13.18
   H2O + L-alanylglycine <-> Glycine + L-Alanine  (cytosol)
   Genes: 1598_._340_._peg_._2020 or 1598_._340_._peg_._2177

11. Gly-Try aminopeptidase, EC 3.4.11.2
   H2O + Gly-Tyr <-> Glycine + L-Tyrosine  (cytosol)
   Genes: 1598_._340_._peg_._2020 or 1598_._340_._peg_._2177

12. aminopeptidase, EC 3.4.13.18
   H2O + Gly-Gln <-> Glycine + L-Glutamine  (cytosol)
   Genes: 1598_._340_._peg_._2020 or 1598_._340_._peg_._2177

13. Gly-Cys aminopeptidase, EC 3.4.11.2
   H2O + Gly-Cys <-> Glycine + L-Cysteine  (cytosol)
   Genes: 1598_._340_._peg_._2020 or 1598_._340_._peg_._2177

14. methionyl aminopeptidase
   H2O + gly-glu-L <-> L-Glutamate + Glycine  (cytosol)
   Genes: 1598_._340_._peg_._2020 or 1598_._340_._peg_._2177

15. 10-Formyltetrahydrofolate:L-glutamate ligase (ADP-forming), EC 6.3.2.12, 6.3.2.17
   ATP + L-Glutamate + 10-Formyltetrahydrofolate -> ADP + Phosphate + H+ + 10-Formyl-THF-L-glutamate  (cytosol)
   Genes: (1598_._340_._peg_._132 or 1598_._340_._peg_._1600) and (1598_._340_._peg_._132 or 1598_._340_._peg_._1600)

16. methionyl aminopeptidase
   H2O + ala-L-glu-L <-> L-Glutamate + L-Alanine  (cytosol)
   Genes: 1598_._340_._peg_._2020 or 1598_._340_._peg_._2177

17. 4-Hydroxy-L-glutamate:2-oxoglutarate aminotransferase, EC 2.6.1.23
   2-Oxoglutarate + 4-Hydroxy-L-glutamate <-> L-Glutamate + 4-Hydroxy-2-oxoglutarate  (cytosol)
   Genes: 1598_._340_._peg_._2019

18. ATP:L-glutamate 1-phosphotransferase, EC 2.7.2.13
   ATP + L-Glutamate + H+ <-> ADP + L-Glutamyl 1-phosphate  (cytosol)
   Genes: 1598_._340_._peg_._1208

19. methionyl aminopeptidase
   H2O + ala-L-Thr-L <-> L-Alanine + L-Threonine  (cytosol)
   Genes: 1598_._340_._peg_._2020 or 1598_._340_._peg_._2177

20. aminopeptidase, EC 3.4.13.18
   H2O + Ala-Gln <-> L-Alanine + L-Glutamine  (cytosol)
   Genes: 1598_._340_._peg_._2020 or 1598_._340_._peg_._2177

21. aminopeptidase, EC 3.4.13.18
   H2O + ala-L-asp-L <-> L-Alanine + L-Aspartate  (cytosol)
   Genes: 1598_._340_._peg_._2020 or 1598_._340_._peg_._2177

22. aminopeptidase, EC 3.4.13.18
   H2O + Ala-His <-> L-Alanine + L-Histidine  (cytosol)
   Genes: 1598_._340_._peg_._2020 or 1598_._340_._peg_._2177

23. methionyl aminopeptidase
   H2O + H+ + met-L-ala-L <-> L-Alanine + L-Methionine  (cytosol)
   Genes: 1598_._340_._peg_._2020 or 1598_._340_._peg_._2177

24. aminopeptidase, EC 3.4.13.18
   H2O + Gly-Met <-> Glycine + L-Methionine  (cytosol)
   Genes: 1598_._340_._peg_._2020 or 1598_._340_._peg_._2177

25. Gly-Leu aminopeptidase, EC 3.4.11.2
   H2O + Gly-Leu <-> Glycine + L-Leucine  (cytosol)
   Genes: 1598_._340_._peg_._2020 or 1598_._340_._peg_._2177

26. Glycodeoxycholate amidohydrolase, EC 3.5.1.24
   H2O + Glycodeoxycholate <-> Glycine + Deoxycholate  (cytosol)
   Genes: 1598_._340_._peg_._144 or 1598_._340_._peg_._1695

27. methionyl aminopeptidase
   H2O + gly-asn-L <-> Glycine + L-Asparagine  (cytosol)
   Genes: 1598_._340_._peg_._2020 or 1598_._340_._peg_._2177

28. Taurodeoxycholate amidohydrolase, EC 3.5.1.24
   H2O + Taurodeoxycholate <-> Taurine + Deoxycholate  (cytosol)
   Genes: 1598_._340_._peg_._144 or 1598_._340_._peg_._1695

29. thiazole phosphate synthesis
   ATP + L-Tyrosine + L-Cysteine + 1-deoxy-D-xylulose5-phosphate -> H2O + CO2 + PPi + AMP + L-Alanine + 2 H+ + 4-Methyl-5--2-phosphoethyl-thiazole + 4-Hydroxy-benzylalcohol  (cytosol)
   Genes: 1598_._340_._peg_._1819

30. ATP:guanidinoethyyl-methyl-phosphate phosphotransferase, EC 2.7.3.7
   ATP + Guanidinoethyl methyl phosphate <-> ADP + H+ + N'-Phosphoguanidinoethyl methyl phosphate  (cytosol)
   Genes: 1598_._340_._peg_._1283

31. O-Succinylbenzoyl-CoA 1,4-dihydroxy-2-naphthoate-lyase, EC 4.1.3.36
   Succinylbenzoyl-CoA -> CoA + 1-4-Dihydroxy-2-naphthoate  (cytosol)
   Genes: 1598_._340_._peg_._1947

32. ATP:D-ribose-5-phosphate 1-phosphotransferase, EC 2.7.1.18
   ATP + H+ + ribose-5-phosphate <-> ADP + Ribose 1,5-bisphosphate  (cytosol)
   Genes: 1598_._340_._peg_._1141

33. isopentadecanoyl-lipoteichoic acid synthesis (n=24), linked, glucose substituted, EC 2.4.1.52
   24 UDP-glucose + Isopentadecanoyllipoteichoic acid (n=24), linked, unsubstituted <-> 24 UDP + Isopentadecanoyllipoteichoic acid (n=24), linked, glucose substituted  (cytosol)
   Genes: 1598_._340_._peg_._1378 or 1598_._340_._peg_._1379

34. rxn03463, EC 2.4.99.8
   CMP-N-acetylneuraminate + GT1a <-> CMP + H+ + GQ1  (cytosol)
   Genes: 1598_._340_._peg_._2184

35. Lactose galactohydrolase, EC 3.2.1.108, 3.2.1.23
   H2O + LACT <-> D-Glucose + Galactose  (cytosol)
   Genes: 1598_._340_._peg_._581 or (1598_._340_._peg_._1234 or 1598_._340_._peg_._1236) or 1598_._340_._peg_._582 or (1598_._340_._peg_._1234 or 1598_._340_._peg_._1236)

36. Maltodextrin glucosidase (maltopentaose)
   H2O + Maltopentaose <-> D-Glucose + Maltotetraose  (cytosol)
   Genes: 1598_._340_._peg_._1376

37. Maltodextrin glucosidase (maltohexaose)
   H2O + Maltohexaose <-> D-Glucose + Maltopentaose  (cytosol)
   Genes: 1598_._340_._peg_._1376

38. Maltodextrin glucosidase (maltotetraose)
   H2O + Maltotetraose <-> D-Glucose + Amylotriose  (cytosol)
   Genes: 1598_._340_._peg_._1376

39. D-glucose aldose-ketose-isomerase, EC 5.3.1.5
   D-Glucose <-> D-Fructose  (cytosol)
   Genes: 1598_._340_._peg_._1165 or 1598_._340_._peg_._1175

40. ATP:D-fructose 6-phosphotransferase, EC 2.7.1.1, 2.7.1.4
   ATP + D-Fructose <-> ADP + H+ + D-fructose-6-phosphate  (cytosol)
   Genes: 1598_._340_._peg_._1971

41. ITP:D-fructose-6-phosphate 1-phosphotransferase, EC 2.7.1.11
   ITP + D-fructose-6-phosphate <-> H+ + IDP + D-fructose-1,6-bisphosphate  (cytosol)
   Genes: 1598_._340_._peg_._143 or 1598_._340_._peg_._702

42. UTP:D-fructose-6-phosphate 1-phosphotransferase, EC 2.7.1.11
   UTP + D-fructose-6-phosphate <-> UDP + H+ + D-fructose-1,6-bisphosphate  (cytosol)
   Genes: 1598_._340_._peg_._143 or 1598_._340_._peg_._702

43. ADP:D-fructose-6-phosphate 1-phosphotransferase, EC 2.7.1.146
   ADP + D-fructose-6-phosphate <-> AMP + 2 H+ + D-fructose-1,6-bisphosphate  (cytosol)
   Genes: 1598_._340_._peg_._1191 or 1598_._340_._peg_._140

44. CTP:D-fructose-6-phosphate 1-phosphotransferase, EC 2.7.1.11
   CTP + D-fructose-6-phosphate <-> H+ + CDP + D-fructose-1,6-bisphosphate  (cytosol)
   Genes: 1598_._340_._peg_._143 or 1598_._340_._peg_._702

45. D-glucose-6-phosphate aldose-ketose-isomerase, EC 5.3.1.9
   D-glucose-6-phosphate <-> D-fructose-6-phosphate  (cytosol)
   Genes: 1598_._340_._peg_._1175

46. beta-D-fructose-2,6-bisphosphate 2-phosphohydrolase, EC 3.1.3.46
   H2O + D-Fructose 2,6-bisphosphate <-> Phosphate + 2 H+ + D-fructose-6-phosphate  (cytosol)
   Genes: 1598_._340_._peg_._560

47. Maltodextrin glucosidase (maltoheptaose)
   H2O + Maltoheptaose <-> D-Glucose + Maltohexaose  (cytosol)
   Genes: 1598_._340_._peg_._1376

48. Gal-beta1->3GalNAc-beta1->4Gal-beta1->4Glc-beta1->1'Cer galactohydrolase, EC 3.2.1.23
   H2O + GA1 <-> Galactose + GA2  (cytosol)
   Genes: 1598_._340_._peg_._1234 or 1598_._340_._peg_._1236

49. ATP:nucleoside-phosphate phosphotransferase, EC 2.7.4.4
   ATP + Nucleoside phosphate <-> ADP + NDP  (cytosol)
   Genes: 1598_._340_._peg_._2189 or 1598_._340_._peg_._265

50. myristoyl-lipoteichoic acid synthesis (n=24), unlinked, D-alanine substituted
   24 ATP + 24 D-Alanine + Myristoyllipoteichoic acid (n=24), linked, unsubstituted -> 24 PPi + 24 AMP + 50 H+ + Myristoyllipoteichoic acid (n=24), linked, D-alanine substituted  (cytosol)
   Genes: 1598_._340_._peg_._864

51. L-Serine hydro-lyase (adding homocysteine), EC 4.2.1.22
   L-Serine + Homocysteine <-> H2O + Cystathionine  (cytosol)
   Genes: 1598_._340_._peg_._1872 or 1598_._340_._peg_._1872

52. Methyltransferase, EC 2.1.1.-
   S-Adenosyl-L-methionine + Tetrahydropteroyltri-L-glutamate -> S-Adenosyl-homocysteine + H+ + 5-Methyltetrahydropteroyltri-L-glutamate  (cytosol)
   Genes: 1598_._340_._peg_._239

53. S-Adenosyl-L-methionine:unsaturated-phospholipid methyltransferase (methenylating), EC 2.1.1.16
   S-Adenosyl-L-methionine + Phospholipid olefinic fatty acid <-> S-Adenosyl-homocysteine + H+ + Phospholipid methylene fatty acid  (cytosol)
   Genes: 1598_._340_._peg_._901

54. diacylglycerol kinase (n-C14:1), EC 2.7.1.107
   ATP + 1,2-Diacyl-sn-glycerol ditetradec-7-enoyl <-> ADP + 1,2-ditetradec-7-enoyl-sn-glycerol 3-phosphate  (cytosol)
   Genes: 1598_._340_._peg_._50

55. CDP-diacylglycerol synthetase (n-C14:1), EC 2.7.7.41
   CTP + 1,2-ditetradec-7-enoyl-sn-glycerol 3-phosphate <-> PPi + H+ + CDP-1,2-ditetradec-7-enoylglycerol  (cytosol)
   Genes: 1598_._340_._peg_._604

56. Phosphatidylglycerol synthase (n-C14:1), EC 2.7.8.5
   Glycerol-3-phosphate + CDP-1,2-ditetradec-7-enoylglycerol <-> CMP + Phosphatidylglycerophosphate ditetradec-7-enoyl  (cytosol)
   Genes: 1598_._340_._peg_._1611

57. anteisoheptadecanoyl-Diacylglycerol kinase, EC 2.7.1.107
   ATP + 1,2-Dianteisoheptadecanoyl-sn-glycerol <-> ADP + 1,2-dianteisoheptadecanoyl-sn-glycerol 3-phosphate  (cytosol)
   Genes: 1598_._340_._peg_._50

58. anteisoheptadecanoyl-phosphatidate cytidylyltransferase, EC 2.7.7.41
   CTP + 1,2-dianteisoheptadecanoyl-sn-glycerol 3-phosphate <-> PPi + H+ + CDP-1,2-dianteisoheptadecanoylglycerol  (cytosol)
   Genes: 1598_._340_._peg_._604

59. anteisoheptadecanoyl-CDPdiacylglycerol:sn-glycerol-3-phosphate 3-phosphatidyltransferase, EC 2.7.8.5
   Glycerol-3-phosphate + CDP-1,2-dianteisoheptadecanoylglycerol <-> CMP + Dianteisoheptadecanoylphosphatidylglycerophosphate  (cytosol)
   Genes: 1598_._340_._peg_._1611

60. anteisoheptadecanoyl-Phosphatidylglycerophosphate phosphohydrolase, EC 3.1.3.27
   H2O + Dianteisoheptadecanoylphosphatidylglycerophosphate -> Phosphate + H+ + Dianteisoheptadecanoylphosphatidylglycerol  (cytosol)

61. anteisoheptadecanoyl-cardiolipin synthase
   2 Dianteisoheptadecanoylphosphatidylglycerol -> Glycerol + Anteisoheptadecanoylcardiolipin (B. subtilis)  (cytosol)

62. Glycerophosphodiester phosphodiesterase (Glycerophosphoglycerol), EC 3.1.4.46
   H2O + Glycerophosphoglycerol <-> H+ + Glycerol-3-phosphate + Glycerol  (cytosol)
   Genes: 1598_._340_._peg_._1394

63. isopentadecanoyl-CDPdiacylglycerol:sn-glycerol-3-phosphate 3-phosphatidyltransferase, EC 2.7.8.5
   Glycerol-3-phosphate + CDP-1,2-diisopentadecanoylglycerol <-> CMP + Diisopentadecanoylphosphatidylglycerophosphate  (cytosol)
   Genes: 1598_._340_._peg_._1611

64. anteisopentadecanoyl-CDPdiacylglycerol:sn-glycerol-3-phosphate 3-phosphatidyltransferase, EC 2.7.8.5
   Glycerol-3-phosphate + CDP-1,2-dianteisopentadecanoylglycerol <-> CMP + Dianteisopentadecanoylphosphatidylglycerophosphate  (cytosol)
   Genes: 1598_._340_._peg_._1611

65. Phosphatidylglycerol synthase (n-C16:0), EC 2.7.8.5
   Glycerol-3-phosphate + CDP-1,2-dihexadecanoylglycerol <-> CMP + Phosphatidylglycerophosphate dihexadecanoyl  (cytosol)
   Genes: 1598_._340_._peg_._1611

66. Phosphatidylglycerol synthase (n-C18:1), EC 2.7.8.5
   Glycerol-3-phosphate + CDP-1,2-dioctadec-11-enoylglycerol <-> CMP + Phosphatidylglycerophosphate dioctadec-11-enoyl  (cytosol)
   Genes: 1598_._340_._peg_._1611

67. isohexadecanoyl-CDPdiacylglycerol:sn-glycerol-3-phosphate 3-phosphatidyltransferase, EC 2.7.8.5
   Glycerol-3-phosphate + CDP-1,2-diisohexadecanoylglycerol <-> CMP + Diisohexadecanoylphosphatidylglycerophosphate  (cytosol)
   Genes: 1598_._340_._peg_._1611

68. Phosphatidylglycerol synthase (n-C18:0), EC 2.7.8.5
   Glycerol-3-phosphate + CDP-1,2-dioctadecanoylglycerol <-> CMP + Phosphatidylglycerophosphate dioctadecanoyl  (cytosol)
   Genes: 1598_._340_._peg_._1611

69. Phosphatidylglycerol synthase (n-C14:0), EC 2.7.8.5
   Glycerol-3-phosphate + CDP-1,2-ditetradecanoylglycerol <-> CMP + Phosphatidylglycerophosphate ditetradecanoyl  (cytosol)
   Genes: 1598_._340_._peg_._1611

70. isoheptadecanoyl-CDPdiacylglycerol:sn-glycerol-3-phosphate 3-phosphatidyltransferase, EC 2.7.8.5
   Glycerol-3-phosphate + CDP-1,2-diisoheptadecanoylglycerol <-> CMP + Diisoheptadecanoylphosphatidylglycerophosphate  (cytosol)
   Genes: 1598_._340_._peg_._1611

71. isoheptadecanoyl-Phosphatidylglycerophosphate phosphohydrolase, EC 3.1.3.27
   H2O + Diisoheptadecanoylphosphatidylglycerophosphate -> Phosphate + H+ + Diisoheptadecanoylphosphatidylglycerol  (cytosol)

72. isoheptadecanoyl-cardiolipin synthase
   2 Diisoheptadecanoylphosphatidylglycerol -> Glycerol + Isoheptadecanoylcardiolipin (B. subtilis)  (cytosol)

73. isotetradecanoyl-CDPdiacylglycerol:sn-glycerol-3-phosphate 3-phosphatidyltransferase, EC 2.7.8.5
   Glycerol-3-phosphate + CDP-1,2-diisotetradecanoylglycerol <-> CMP + Diisotetradecanoylphosphatidylglycerophosphate  (cytosol)
   Genes: 1598_._340_._peg_._1611

74. Phosphatidylglycerol synthase (n-C12:0), EC 2.7.8.5
   Glycerol-3-phosphate + CDP-1,2-didodecanoylglycerol <-> CMP + Phosphatidylglycerophosphate didodecanoyl  (cytosol)
   Genes: 1598_._340_._peg_._1611

75. Phosphatidylglycerol synthase (n-C16:1), EC 2.7.8.5
   Glycerol-3-phosphate + CDP-1,2-dihexadec-9-enoylglycerol <-> CMP + Phosphatidylglycerophosphate dihexadec-9-enoyl  (cytosol)
   Genes: 1598_._340_._peg_._1611

76. anteisoheptadecanoyl-glycerol-3-phosphate O-acyltransferase, EC 2.3.1.15
   Glycerol-3-phosphate + fa12coa -> CoA + 1-anteisoheptadecanoyl-sn-glycerol 3-phosphate  (cytosol)

77. anteisoheptadecanoyl-1-acylglycerol-3-phosphate O-acyltransferase, EC 2.3.1.51
   fa12coa + 1-anteisoheptadecanoyl-sn-glycerol 3-phosphate -> CoA + H+ + 1,2-dianteisoheptadecanoyl-sn-glycerol 3-phosphate  (cytosol)

78. isoheptadecanoyl-glycerol-3-phosphate O-acyltransferase, EC 2.3.1.15
   Glycerol-3-phosphate + fa11coa -> CoA + 1-isoheptadecanoyl-sn-glycerol 3-phosphate  (cytosol)

79. isoheptadecanoyl-1-acylglycerol-3-phosphate O-acyltransferase, EC 2.3.1.51
   fa11coa + 1-isoheptadecanoyl-sn-glycerol 3-phosphate -> CoA + H+ + 1,2-diisoheptadecanoyl-sn-glycerol 3-phosphate  (cytosol)

80. isoheptadecanoyl-Diacylglycerol kinase, EC 2.7.1.107
   ATP + 1,2-Diisoheptadecanoyl-sn-glycerol <-> ADP + 1,2-diisoheptadecanoyl-sn-glycerol 3-phosphate  (cytosol)
   Genes: 1598_._340_._peg_._50

81. isoheptadecanoyl-phosphatidate cytidylyltransferase, EC 2.7.7.41
   CTP + 1,2-diisoheptadecanoyl-sn-glycerol 3-phosphate <-> PPi + H+ + CDP-1,2-diisoheptadecanoylglycerol  (cytosol)
   Genes: 1598_._340_._peg_._604

82. isoheptadecanoyl-CDPdiacylglycerol-serine O-phosphatidyltransferase, EC 2.7.8.8
   L-Serine + CDP-1,2-diisoheptadecanoylglycerol -> CMP + 2 H+ + Diisoheptadecanoylphosphatidylserine  (cytosol)

83. isoheptadecanoyl-phosphatidylserine decarboxylase, EC 4.1.1.65
   2 H+ + Diisoheptadecanoylphosphatidylserine -> CO2 + Diisoheptadecanoylphosphatidylethanolamine  (cytosol)

84. Lysophospholipase L2 (2-acylglycerophosphotidate, n-C18:0), EC 3.1.1.5
   2 H+ + Glycerol-3-phosphate + ocdca -> H2O + 2-octadecanoyl-sn-glycerol 3-phosphate  (cytosol)

85. Phospholipase A1 (phosphatidate, n-C18:0) (periplasm), EC 3.1.1.32
   H+ + ocdca + 2-octadecanoyl-sn-glycerol 3-phosphate -> H2O + 1,2-dioctadecanoyl-sn-glycerol 3-phosphate  (cytosol)

86. CDP-diacylglycerol synthetase (n-C18:0), EC 2.7.7.41
   CTP + 1,2-dioctadecanoyl-sn-glycerol 3-phosphate <-> PPi + H+ + CDP-1,2-dioctadecanoylglycerol  (cytosol)
   Genes: 1598_._340_._peg_._604

87. diacylglycerol kinase (n-C18:0), EC 2.7.1.107
   ATP + 1,2-Diacyl-sn-glycerol dioctadecanoyl <-> ADP + 1,2-dioctadecanoyl-sn-glycerol 3-phosphate  (cytosol)
   Genes: 1598_._340_._peg_._50

88. anteisoheptadecanoyl-CDPdiacylglycerol-serine O-phosphatidyltransferase, EC 2.7.8.8
   L-Serine + CDP-1,2-dianteisoheptadecanoylglycerol -> CMP + 2 H+ + Dianteisoheptadecanoylphosphatidylserine  (cytosol)

89. anteisoheptadecanoyl-phosphatidylserine decarboxylase, EC 4.1.1.65
   2 H+ + Dianteisoheptadecanoylphosphatidylserine -> CO2 + Dianteisoheptadecanoylphosphatidylethanolamine  (cytosol)

90. O3-acetyl-L-serine:thiosulfate 2-amino-2-carboxyethyltransferase (reducing, L-cysteine-forming), EC 2.5.1.47, 2.5.1.49
   H2S2O3 + O-Acetyl-L-serine + trdrd -> Acetate + H+ + Sulfite + L-Cysteine + trdox  (cytosol)
   Genes: 1598_._340_._peg_._355

91. quinone reductase, EC 1.6.5.2, 1.6.5.3
   NADH + H+ + 2-Demethylmenaquinone 8 -> NAD + 2-Demethylmenaquinol 8  (cytosol)
   Genes: 1598_._340_._peg_._1599

92. rxn03185, EC 2.4.99.8
   CMP-N-acetylneuraminate + GD1a <-> CMP + H+ + GT1b  (cytosol)
   Genes: 1598_._340_._peg_._2184

93. rxn02687, EC 1.1.1.379, 1.2.1.-
   NAD + (R)-Mandelate <-> NADH + H+ + Benzoylformate  (cytosol)
   Genes: 1598_._340_._peg_._1804

94. 2-Aryl-2-methylmalonate carboxy-lyase, EC 4.1.1.76
   H+ + 2-Aryl-2-methylmalonate <-> CO2 + 2-Arylpropionate  (cytosol)
   Genes: 1598_._340_._peg_._1583

95. ATP:sedoheptulose 1-phosphotransferase, EC 2.7.1.3
   ATP + Volemulose <-> ADP + Sedoheptulose 1-phosphate  (cytosol)
   Genes: 1598_._340_._peg_._247

96. reduced-riboflavin:NAD+ oxidoreductase, EC 1.5.1.30, 1.5.1.41
   NADH + 2 H+ + Riboflavin <-> NAD + Reduced riboflavin  (cytosol)
   Genes: 1598_._340_._peg_._2181 or 1598_._340_._peg_._236 or 1598_._340_._peg_._237

97. 2-Acetolactate carboxy-lyase, EC 4.1.1.5
   H+ + ALCTT -> CO2 + ACTN  (cytosol)
   Genes: 1598_._340_._peg_._1004

98. NAD kinase (dTTP), EC 2.7.1.23
   NAD + TTP <-> NADP + H+ + dTDP  (cytosol)
   Genes: 1598_._340_._peg_._1231

99. methionyl aminopeptidase
   H2O + gly-pro-L -> Glycine + L-Proline  (cytosol)
   Genes: 1598_._340_._peg_._2020 or 1598_._340_._peg_._2177

100. lactate oxidation, EC 1.1.2.3
   L-Lactate + Ubiquinone-8 -> Pyruvate + Ubiquinol-8  (cytosol)
   Genes: 1598_._340_._peg_._127 or 1598_._340_._peg_._1970 or 1598_._340_._peg_._2029 or 1598_._340_._peg_._624 or 1598_._340_._peg_._937

101. 2-Acetolactate pyruvate-lyase (carboxylating), EC 2.2.1.6
   TPP + ALCTT <-> Pyruvate + 2-Hydroxyethyl-ThPP  (cytosol)
   Genes: 1598_._340_._peg_._1005

102. isopentadecanoyl-Diacylglycerol kinase, EC 2.7.1.107
   ATP + 1,2-Diisopentadecanoyl-sn-glycerol <-> ADP + 1,2-diisopentadecanoyl-sn-glycerol 3-phosphate  (cytosol)
   Genes: 1598_._340_._peg_._50

103. isopentadecanoyl-phosphatidate cytidylyltransferase, EC 2.7.7.41
   CTP + 1,2-diisopentadecanoyl-sn-glycerol 3-phosphate <-> PPi + H+ + CDP-1,2-diisopentadecanoylglycerol  (cytosol)
   Genes: 1598_._340_._peg_._604

104. Biuret amidohydrolase, EC 3.5.1.84
   H2O + H+ + Biuret <-> CO2 + NH3 + Urea  (cytosol)
   Genes: 1598_._340_._peg_._1795 or 1598_._340_._peg_._180

105. diacylglycerol kinase (n-C18:1), EC 2.7.1.107
   ATP + 1,2-Diacyl-sn-glycerol dioctadec-11-enoyl <-> ADP + 1,2-dioctadec-11-enoyl-sn-glycerol 3-phosphate  (cytosol)
   Genes: 1598_._340_._peg_._50

106. CDP-diacylglycerol synthetase (n-C18:1), EC 2.7.7.41
   CTP + 1,2-dioctadec-11-enoyl-sn-glycerol 3-phosphate <-> PPi + H+ + CDP-1,2-dioctadec-11-enoylglycerol  (cytosol)
   Genes: 1598_._340_._peg_._604

107. diacylglycerol kinase (n-C16:0), EC 2.7.1.107
   ATP + 1,2-Diacyl-sn-glycerol dihexadecanoyl <-> ADP + 1,2-dihexadecanoyl-sn-glycerol 3-phosphate  (cytosol)
   Genes: 1598_._340_._peg_._50

108. CDP-diacylglycerol synthetase (n-C16:0), EC 2.7.7.41
   CTP + 1,2-dihexadecanoyl-sn-glycerol 3-phosphate <-> PPi + H+ + CDP-1,2-dihexadecanoylglycerol  (cytosol)
   Genes: 1598_._340_._peg_._604

109. isopentadecanoyl-lipoteichoic acid synthesis (n=24), unlinked, D-alanine substituted
   24 ATP + 24 D-Alanine + Isopentadecanoyllipoteichoic acid (n=24), linked, unsubstituted -> 24 PPi + 24 AMP + 48 H+ + Isopentadecanoyllipoteichoic acid (n=24), linked, D-alanine substituted  (cytosol)
   Genes: 1598_._340_._peg_._864

110. 14-methyl-trans-pentadec-2-enoyl-ACP:NAD+ oxidoreductase (A-specific), EC 1.3.1.0
   NADH + H+ + 14-methyl-trans-pentadec-2-enoyl-ACP -> NAD + 14-methyl-pentadecanoyl-ACP  (cytosol)
   Genes: 1598_._340_._peg_._1261 or 1598_._340_._peg_._1262

111. Undecaprenyl-diphospho-N-acetylmuramoyl-(N-acetylglucosamine)-, EC 6.3.1.2
   ATP + NH3 + Undecaprenyl-diphospho-N-acetylmuramoyl-(N-acetylglucosamine)-L-alanyl-D-glutamyl-L-lysyl-D-alanyl-D-alanine -> ADP + Phosphate + H+ + Undecaprenyl-diphospho-N-acetylmuramoyl-(N-acetylglucosamine)-L-alanyl-D-glutaminyl-L-lysyl-D-alanyl-D-alanine  (cytosol)
   Genes: 1598_._340_._peg_._158

112. 10-methyl-trans-undec-2-enoyl-ACP:NAD+ oxidoreductase (A-specific), EC 1.3.1.0
   NADH + H+ + 10-methyl-trans-undec-2-enoyl-ACP -> NAD + 10-methyl-undecanoyl-ACP  (cytosol)
   Genes: 1598_._340_._peg_._1261 or 1598_._340_._peg_._1262

113. 10-methyl-undecanoyl-ACP:malonyl-[acyl-carrier-protein] C-acyltransferase (decarboxylating), EC 2.3.1.0
   Malonyl-acyl-carrierprotein- + 10-methyl-undecanoyl-ACP -> CO2 + ACP + 12-methyl-3-oxo-tridecanoyl-ACP  (cytosol)
   Genes: 1598_._340_._peg_._1251 or 1598_._340_._peg_._1252

114. 3-methylbutanoyl-CoA:[acyl-carrier-protein] transferase, EC 2.3.1.0
   Isovaleryl-CoA + ACP -> CoA + H+ + isovaleryl-ACP  (cytosol)

115. 3-methylbutanoyl-ACP:malonyl-[acyl-carrier-protein] C-acyltransferase (decarboxylating), EC 2.3.1.0
   Malonyl-acyl-carrierprotein- + isovaleryl-ACP -> CO2 + ACP + 5-methyl-3-oxo-hexanoyl-ACP  (cytosol)
   Genes: 1598_._340_._peg_._1251 or 1598_._340_._peg_._1252

116. Fatty acid biosynthesis (n-C18:0)
   8 H2O + 16 NADP + 7 CO2 + 7 ACP + Octadecanoyl-ACP -> 16 NADPH + 15 H+ + Acetoacetyl-ACP + 7 Malonyl-acyl-carrierprotein-  (cytosol)

117. 7-methyl-octanoyl-ACP:malonyl-[acyl-carrier-protein] C-acyltransferase (decarboxylating), EC 2.3.1.0
   Malonyl-acyl-carrierprotein- + 7-methyl-octanoyl-ACP -> CO2 + ACP + 9-methyl-3-oxo-decanoyl-ACP  (cytosol)
   Genes: 1598_._340_._peg_._1251 or 1598_._340_._peg_._1252

118. 2-methylbutanoyl-CoA:[acyl-carrier-protein] transferase, EC 2.3.1.0
   2-Methylbutyryl-CoA + ACP -> CoA + H+ + 2-methylbutyryl-ACP  (cytosol)

119. 4-methyl-3-oxo-hexanoyl-ACP:malonyl-[acyl-carrier-protein] C-acyltransferase (decarboxylating), EC 2.3.1.0
   Malonyl-acyl-carrierprotein- + 2-methylbutyryl-ACP -> CO2 + ACP + 4-methyl-3-oxo-hexanoyl-ACP  (cytosol)
   Genes: 1598_._340_._peg_._1251 or 1598_._340_._peg_._1252

120. 4-methyl-3-oxo-hexanoyl-ACP:NADP+ oxidoreductase, EC 1.1.1.0
   NADPH + H+ + 4-methyl-3-oxo-hexanoyl-ACP -> NADP + 4-methyl-3-hydroxy-hexanoyl-ACP  (cytosol)

121. 4-methyl-3-hydroxy-hexanoyl-ACP hydro-lyase, EC 4.2.1.0
   4-methyl-3-hydroxy-hexanoyl-ACP -> H2O + 4-methyl-trans-hex-2-enoyl-ACP  (cytosol)

122. 4-methyl-trans-hex-2-enoyl-ACP:NAD+ oxidoreductase (A-specific), EC 1.3.1.0
   NADH + H+ + 4-methyl-trans-hex-2-enoyl-ACP -> NAD + 4-methyl-hexanoyl-ACP  (cytosol)
   Genes: 1598_._340_._peg_._1261 or 1598_._340_._peg_._1262

123. 4-methyl-hexanoyl-ACP:malonyl-[acyl-carrier-protein] C-acyltransferase (decarboxylating), EC 2.3.1.0
   Malonyl-acyl-carrierprotein- + 4-methyl-hexanoyl-ACP -> CO2 + ACP + 6-methyl-3-oxo-octanoyl-ACP  (cytosol)
   Genes: 1598_._340_._peg_._1251 or 1598_._340_._peg_._1252

124. 6-methyl-3-oxo-octanoyl-ACP:NADP+ oxidoreductase, EC 1.1.1.0
   NADPH + H+ + 6-methyl-3-oxo-octanoyl-ACP -> NADP + 6-methyl-3-hydroxy-octanoyl-ACP  (cytosol)

125. 6-methyl-3-hydroxy-octanoyl-ACP hydro-lyase, EC 4.2.1.0
   6-methyl-3-hydroxy-octanoyl-ACP -> H2O + 6-methyl-trans-oct-2-enoyl-ACP  (cytosol)

126. 6-methyl-trans-oct-2-enoyl-ACP:NAD+ oxidoreductase (A-specific), EC 1.3.1.0
   NADH + H+ + 6-methyl-trans-oct-2-enoyl-ACP -> NAD + 6-methyl-octanoyl-ACP  (cytosol)
   Genes: 1598_._340_._peg_._1261 or 1598_._340_._peg_._1262

127. 6-methyl-octanoyl-ACP:malonyl-[acyl-carrier-protein] C-acyltransferase (decarboxylating), EC 2.3.1.0
   Malonyl-acyl-carrierprotein- + 6-methyl-octanoyl-ACP -> CO2 + ACP + 8-methyl-3-oxo-decanoyl-ACP  (cytosol)
   Genes: 1598_._340_._peg_._1251 or 1598_._340_._peg_._1252

128. 8-methyl-3-oxo-decanoyl-ACP:NADP+ oxidoreductase, EC 1.1.1.0
   NADPH + H+ + 8-methyl-3-oxo-decanoyl-ACP -> NADP + 8-methyl-3-hydroxy-decanoyl-ACP  (cytosol)

129. 8-methyl-3-hydroxy-decanoyl-ACP hydro-lyase, EC 4.2.1.0
   8-methyl-3-hydroxy-decanoyl-ACP -> H2O + 8-methyl-trans-dec-2-enoyl-ACP  (cytosol)

130. 8-methyl-trans-dec-2-enoyl-ACP:NAD+ oxidoreductase (A-specific), EC 1.3.1.0
   NADH + H+ + 8-methyl-trans-dec-2-enoyl-ACP -> NAD + 8-methyl-decanoyl-ACP  (cytosol)
   Genes: 1598_._340_._peg_._1261 or 1598_._340_._peg_._1262

131. 8-methyl-decanoyl-ACP:malonyl-[acyl-carrier-protein] C-acyltransferase (decarboxylating), EC 2.3.1.0
   Malonyl-acyl-carrierprotein- + 8-methyl-decanoyl-ACP -> CO2 + ACP + 10-methyl-3-oxo-dodecanoyl-ACP  (cytosol)
   Genes: 1598_._340_._peg_._1251 or 1598_._340_._peg_._1252

132. 10-methyl-3-oxo-dodecanoyl-ACP:NADP+ oxidoreductase, EC 1.1.1.0
   NADPH + H+ + 10-methyl-3-oxo-dodecanoyl-ACP -> NADP + 10-methyl-3-hydroxy-dodecanoyl-ACP  (cytosol)

133. 10-methyl-3-hydroxy-dodecanoyl-ACP hydro-lyase, EC 4.2.1.0
   10-methyl-3-hydroxy-dodecanoyl-ACP -> H2O + 10-methyl-trans-dodec-2-enoyl-ACP  (cytosol)

134. 10-methyl-trans-dodec-2-enoyl-ACP:NAD+ oxidoreductase (A-specific), EC 1.3.1.0
   NADH + H+ + 10-methyl-trans-dodec-2-enoyl-ACP -> NAD + 10-methyl-dodecanoyl-ACP  (cytosol)
   Genes: 1598_._340_._peg_._1261 or 1598_._340_._peg_._1262

135. 10-methyl-dodecanoyl-ACP:malonyl-[acyl-carrier-protein] C-acyltransferase (decarboxylating), EC 2.3.1.0
   Malonyl-acyl-carrierprotein- + 10-methyl-dodecanoyl-ACP -> CO2 + ACP + 12-methyl-3-oxo-tetra-decanoyl-ACP  (cytosol)
   Genes: 1598_._340_._peg_._1251 or 1598_._340_._peg_._1252

136. 12-methyl-3-oxo-tetra-decanoyl-ACP:NADP+ oxidoreductase, EC 1.1.1.0
   NADPH + H+ + 12-methyl-3-oxo-tetra-decanoyl-ACP -> NADP + 12-methyl-3-hydroxy-tetra-decanoyl-ACP  (cytosol)

137. 12-methyl-3-hydroxy-tetra-decanoyl-ACP hydro-lyase, EC 4.2.1.0
   12-methyl-3-hydroxy-tetra-decanoyl-ACP -> H2O + 12-methyl-trans-tetra-dec-2-enoyl-ACP  (cytosol)